Fatty acid synthesis in Helicobacter pylori GAM80Ai
Subsystem of AGORA2 Helicobacter pylori GAM80Ai, a genome-scale metabolic model of Helicobacter pylori GAM80Ai, version 2.01. It holds 99 reactions and 6 genes.
Reactions are grouped by the subsystem they have in other AGORA2 strains.

1. 2-methylpropionyl-ACPmalonyl-[acyl-carrier-protein] C-acyltransferase (decarboxylating), EC 2.3.1.41
   2-methylpropionyl-ACP,isobutyryl-ACP + H+ + Malonyl-[acyl-carrier protein] => 4-methyl-3-oxo-pentanoyl-ACP + acyl carrier protein + CO2  (cytoplasm)
   Genes: HMPREF1426_RS09405 and HMPREF1426_RS05475

2. 4-methyl-3-oxo-pentanoyl-ACPNADP+ oxidoreductase, EC 1.1.1.100
   4-methyl-3-oxo-pentanoyl-ACP + H+ + NADPH <=> 4-methyl-3-hydroxy-pentanoyl-ACP + NADP+  (cytoplasm)
   Genes: HMPREF1426_RS06600 or HMPREF1426_RS09395

3. 3-methylbutanoyl-ACPmalonyl-[acyl-carrier-protein] C-acyltransferase (decarboxylating), EC 2.3.1.41
   3-methylbutanoyl-ACP,isovaleryl-ACP + H+ + Malonyl-[acyl-carrier protein] => 5-methyl-3-oxo-hexanoyl-ACP + acyl carrier protein + CO2  (cytoplasm)
   Genes: HMPREF1426_RS05475 and HMPREF1426_RS09405

4. 5-methyl-3-oxo-hexanoyl-ACPNADP+ oxidoreductase, EC 1.1.1.100
   5-methyl-3-oxo-hexanoyl-ACP + H+ + NADPH <=> 5-methyl-3-hydroxy-hexanoyl-ACP + NADP+  (cytoplasm)
   Genes: HMPREF1426_RS09395 or HMPREF1426_RS06600

5. 5-methyl-3-hydroxy-hexanoyl-ACP hydro-lyase, EC 4.2.1.59
   5-methyl-3-hydroxy-hexanoyl-ACP => 5-methyl-trans-hex-2-enoyl-ACP + H2O  (cytoplasm)

6. 5-methyl-trans-hex-2-enoyl-ACPNAD+ oxidoreductase (A-specific), EC 1.3.1.9
   5-methyl-trans-hex-2-enoyl-ACP + H+ + NADH => 5-methyl-hexanoyl-ACP + NAD+  (cytoplasm)
   Genes: HMPREF1426_RS05440

7. 5-methyl-hexanoyl-ACPmalonyl-[acyl-carrier-protein] C-acyltransferase (decarboxylating), EC 2.3.1.41
   5-methyl-hexanoyl-ACP + H+ + Malonyl-[acyl-carrier protein] => 7-methyl-3-oxo-octanoyl-ACP + acyl carrier protein + CO2  (cytoplasm)
   Genes: HMPREF1426_RS09405 and HMPREF1426_RS05475

8. 7-methyl-3-oxo-octanoyl-ACPNADP+ oxidoreductase, EC 1.1.1.100
   7-methyl-3-oxo-octanoyl-ACP + H+ + NADPH <=> 7-methyl-3-hydroxy-octanoyl-ACP + NADP+  (cytoplasm)
   Genes: HMPREF1426_RS06600 or HMPREF1426_RS09395

9. 7-methyl-3-hydroxy-octanoyl-ACP hydro-lyase, EC 4.2.1.59
   7-methyl-3-hydroxy-octanoyl-ACP => 7-methyl-trans-oct-2-enoyl-ACP + H2O  (cytoplasm)

10. 7-methyl-trans-oct-2-enoyl-ACPNAD+ oxidoreductase (A-specific), EC 1.3.1.9
   7-methyl-trans-oct-2-enoyl-ACP + H+ + NADH => 7-methyl-octanoyl-ACP + NAD+  (cytoplasm)
   Genes: HMPREF1426_RS05440

11. 7-methyl-octanoyl-ACPmalonyl-[acyl-carrier-protein] C-acyltransferase (decarboxylating), EC 2.3.1.41
   7-methyl-octanoyl-ACP + H+ + Malonyl-[acyl-carrier protein] => 9-methyl-3-oxo-decanoyl-ACP + acyl carrier protein + CO2  (cytoplasm)
   Genes: HMPREF1426_RS09405 and HMPREF1426_RS05475

12. 9-methyl-3-oxo-decanoyl-ACPNADP+ oxidoreductase, EC 1.1.1.100
   9-methyl-3-oxo-decanoyl-ACP + H+ + NADPH <=> 9-methyl-3-hydroxy-decanoyl-ACP + NADP+  (cytoplasm)
   Genes: HMPREF1426_RS09395 or HMPREF1426_RS06600

13. 9-methyl-3-hydroxy-decanoyl-ACP hydro-lyase, EC 4.2.1.59
   9-methyl-3-hydroxy-decanoyl-ACP => 9-methyl-trans-dec-2-enoyl-ACP + H2O  (cytoplasm)

14. 9-methyl-trans-dec-2-enoyl-ACPNAD+ oxidoreductase (A-specific), EC 1.3.1.9
   9-methyl-trans-dec-2-enoyl-ACP + H+ + NADH => 9-methyl-decanoyl-ACP + NAD+  (cytoplasm)
   Genes: HMPREF1426_RS05440

15. 9-methyl-decanoyl-ACPmalonyl-[acyl-carrier-protein] C-acyltransferase (decarboxylating), EC 2.3.1.41
   9-methyl-decanoyl-ACP + H+ + Malonyl-[acyl-carrier protein] => 11-methyl-3-oxo-dodecanoyl-ACP + acyl carrier protein + CO2  (cytoplasm)
   Genes: HMPREF1426_RS05475 and HMPREF1426_RS09405

16. 11-methyl-3-oxo-dodecanoyl-ACPNADP+ oxidoreductase, EC 1.1.1.100
   11-methyl-3-oxo-dodecanoyl-ACP + H+ + NADPH <=> 11-methyl-3-hydroxy-dodecanoyl-ACP + NADP+  (cytoplasm)
   Genes: HMPREF1426_RS09395 or HMPREF1426_RS06600

17. 11-methyl-3-hydroxy-dodecanoyl-ACP hydro-lyase, EC 4.2.1.59
   11-methyl-3-hydroxy-dodecanoyl-ACP => 11-methyl-trans-dodec-2-enoyl-ACP + H2O  (cytoplasm)

18. 11-methyl-trans-dodec-2-enoyl-ACPNAD+ oxidoreductase (A-specific), EC 1.3.1.9
   11-methyl-trans-dodec-2-enoyl-ACP + H+ + NADH => 11-methyl-dodecanoyl-ACP + NAD+  (cytoplasm)
   Genes: HMPREF1426_RS05440

19. 11-methyl-dodecanoyl-ACPmalonyl-[acyl-carrier-protein] C-acyltransferase (decarboxylating), EC 2.3.1.41
   11-methyl-dodecanoyl-ACP + H+ + Malonyl-[acyl-carrier protein] => 13-methyl-3-oxo-tetra-decanoyl-ACP + acyl carrier protein + CO2  (cytoplasm)
   Genes: HMPREF1426_RS05475 and HMPREF1426_RS09405

20. 13-methyl-3-oxo-tetra-decanoyl-ACPNADP+ oxidoreductase, EC 1.1.1.100
   13-methyl-3-oxo-tetra-decanoyl-ACP + H+ + NADPH <=> 13-methyl-3-hydroxy-tetra-decanoyl-ACP + NADP+  (cytoplasm)
   Genes: HMPREF1426_RS09395 or HMPREF1426_RS06600

21. 13-methyl-3-hydroxy-tetra-decanoyl-ACP hydro-lyase, EC 4.2.1.59
   13-methyl-3-hydroxy-tetra-decanoyl-ACP => 13-methyl-trans-tetra-dec-2-enoyl-ACP + H2O  (cytoplasm)

22. 13-methyl-trans-tetra-dec-2-enoyl-ACPNAD+ oxidoreductase (A-specific), EC 1.3.1.9
   13-methyl-trans-tetra-dec-2-enoyl-ACP + H+ + NADH => 13-methyl-tetra-decanoyl-ACP + NAD+  (cytoplasm)
   Genes: HMPREF1426_RS05440

23. 13-methyl-tetra-decanoyl-ACPmalonyl-[acyl-carrier-protein] C-acyltransferase (decarboxylating), EC 2.3.1.41
   13-methyl-tetra-decanoyl-ACP + H+ + Malonyl-[acyl-carrier protein] => 15-methyl-3-oxo-hexa-decanoyl-ACP + acyl carrier protein + CO2  (cytoplasm)
   Genes: HMPREF1426_RS09405 and HMPREF1426_RS05475

24. 15-methyl-3-oxo-hexa-decanoyl-ACPNADP+ oxidoreductase, EC 1.1.1.100
   15-methyl-3-oxo-hexa-decanoyl-ACP + H+ + NADPH <=> 15-methyl-3-hydroxy-hexa-decanoyl-ACP + NADP+  (cytoplasm)
   Genes: HMPREF1426_RS09395 or HMPREF1426_RS06600

25. 15-methyl-3-hydroxy-hexa-decanoyl-ACP hydro-lyase, EC 4.2.1.59
   15-methyl-3-hydroxy-hexa-decanoyl-ACP => 15-methyl-trans-hexa-dec-2-enoyl-ACP + H2O  (cytoplasm)

26. 15-methyl-trans-hexa-dec-2-enoyl-ACPNAD+ oxidoreductase (A-specific), EC 1.3.1.9
   15-methyl-trans-hexa-dec-2-enoyl-ACP + H+ + NADH => 15-methyl-hexa-decanoyl-ACP + NAD+  (cytoplasm)
   Genes: HMPREF1426_RS05440

27. 4-methyl-3-oxo-hexanoyl-ACPmalonyl-[acyl-carrier-protein] C-acyltransferase (decarboxylating), EC 2.3.1.41
   2-methylbutanoyl-ACP,2-methylbutyryl-ACP + H+ + Malonyl-[acyl-carrier protein] => 4-methyl-3-oxo-hexanoyl-ACP + acyl carrier protein + CO2  (cytoplasm)
   Genes: HMPREF1426_RS05475 and HMPREF1426_RS09405

28. 4-methyl-3-oxo-hexanoyl-ACPNADP+ oxidoreductase, EC 1.1.1.100
   4-methyl-3-oxo-hexanoyl-ACP + H+ + NADPH <=> 4-methyl-3-hydroxy-hexanoyl-ACP + NADP+  (cytoplasm)
   Genes: HMPREF1426_RS09395 or HMPREF1426_RS06600

29. 4-methyl-3-hydroxy-hexanoyl-ACP hydro-lyase, EC 4.2.1.59
   4-methyl-3-hydroxy-hexanoyl-ACP => 4-methyl-trans-hex-2-enoyl-ACP + H2O  (cytoplasm)

30. 4-methyl-trans-hex-2-enoyl-ACPNAD+ oxidoreductase (A-specific), EC 1.3.1.9
   4-methyl-trans-hex-2-enoyl-ACP + H+ + NADH => 4-methyl-hexanoyl-ACP + NAD+  (cytoplasm)
   Genes: HMPREF1426_RS05440

31. 4-methyl-hexanoyl-ACPmalonyl-[acyl-carrier-protein] C-acyltransferase (decarboxylating), EC 2.3.1.41
   4-methyl-hexanoyl-ACP + H+ + Malonyl-[acyl-carrier protein] => 6-methyl-3-oxo-octanoyl-ACP + acyl carrier protein + CO2  (cytoplasm)
   Genes: HMPREF1426_RS05475 and HMPREF1426_RS09405

32. 6-methyl-3-oxo-octanoyl-ACPNADP+ oxidoreductase, EC 1.1.1.100
   6-methyl-3-oxo-octanoyl-ACP + H+ + NADPH <=> 6-methyl-3-hydroxy-octanoyl-ACP + NADP+  (cytoplasm)
   Genes: HMPREF1426_RS06600 or HMPREF1426_RS09395

33. 6-methyl-3-hydroxy-octanoyl-ACP hydro-lyase, EC 4.2.1.59
   6-methyl-3-hydroxy-octanoyl-ACP => 6-methyl-trans-oct-2-enoyl-ACP + H2O  (cytoplasm)

34. 6-methyl-trans-oct-2-enoyl-ACPNAD+ oxidoreductase (A-specific), EC 1.3.1.9
   6-methyl-trans-oct-2-enoyl-ACP + H+ + NADH => 6-methyl-octanoyl-ACP + NAD+  (cytoplasm)
   Genes: HMPREF1426_RS05440

35. 6-methyl-octanoyl-ACPmalonyl-[acyl-carrier-protein] C-acyltransferase (decarboxylating), EC 2.3.1.41
   6-methyl-octanoyl-ACP + H+ + Malonyl-[acyl-carrier protein] => 8-methyl-3-oxo-decanoyl-ACP + acyl carrier protein + CO2  (cytoplasm)
   Genes: HMPREF1426_RS09405 and HMPREF1426_RS05475

36. 8-methyl-3-oxo-decanoyl-ACPNADP+ oxidoreductase, EC 1.1.1.100
   8-methyl-3-oxo-decanoyl-ACP + H+ + NADPH <=> 8-methyl-3-hydroxy-decanoyl-ACP + NADP+  (cytoplasm)
   Genes: HMPREF1426_RS06600 or HMPREF1426_RS09395

37. 8-methyl-3-hydroxy-decanoyl-ACP hydro-lyase, EC 4.2.1.59
   8-methyl-3-hydroxy-decanoyl-ACP => 8-methyl-trans-dec-2-enoyl-ACP + H2O  (cytoplasm)

38. 8-methyl-trans-dec-2-enoyl-ACPNAD+ oxidoreductase (A-specific), EC 1.3.1.9
   8-methyl-trans-dec-2-enoyl-ACP + H+ + NADH => 8-methyl-decanoyl-ACP + NAD+  (cytoplasm)
   Genes: HMPREF1426_RS05440

39. 8-methyl-decanoyl-ACPmalonyl-[acyl-carrier-protein] C-acyltransferase (decarboxylating), EC 2.3.1.41
   8-methyl-decanoyl-ACP + H+ + Malonyl-[acyl-carrier protein] => 10-methyl-3-oxo-dodecanoyl-ACP + acyl carrier protein + CO2  (cytoplasm)
   Genes: HMPREF1426_RS05475 and HMPREF1426_RS09405

40. 10-methyl-3-oxo-dodecanoyl-ACPNADP+ oxidoreductase, EC 1.1.1.100
   10-methyl-3-oxo-dodecanoyl-ACP + H+ + NADPH <=> 10-methyl-3-hydroxy-dodecanoyl-ACP + NADP+  (cytoplasm)
   Genes: HMPREF1426_RS06600 or HMPREF1426_RS09395

41. 10-methyl-3-hydroxy-dodecanoyl-ACP hydro-lyase, EC 4.2.1.59
   10-methyl-3-hydroxy-dodecanoyl-ACP => 10-methyl-trans-dodec-2-enoyl-ACP + H2O  (cytoplasm)

42. 10-methyl-trans-dodec-2-enoyl-ACPNAD+ oxidoreductase (A-specific), EC 1.3.1.9
   10-methyl-trans-dodec-2-enoyl-ACP + H+ + NADH => 10-methyl-dodecanoyl-ACP + NAD+  (cytoplasm)
   Genes: HMPREF1426_RS05440

43. 10-methyl-dodecanoyl-ACPmalonyl-[acyl-carrier-protein] C-acyltransferase (decarboxylating), EC 2.3.1.41
   10-methyl-dodecanoyl-ACP + H+ + Malonyl-[acyl-carrier protein] => 12-methyl-3-oxo-tetra-decanoyl-ACP + acyl carrier protein + CO2  (cytoplasm)
   Genes: HMPREF1426_RS09405 and HMPREF1426_RS05475

44. 12-methyl-3-oxo-tetra-decanoyl-ACPNADP+ oxidoreductase, EC 1.1.1.100
   12-methyl-3-oxo-tetra-decanoyl-ACP + H+ + NADPH <=> 12-methyl-3-hydroxy-tetra-decanoyl-ACP + NADP+  (cytoplasm)
   Genes: HMPREF1426_RS09395 or HMPREF1426_RS06600

45. 12-methyl-3-hydroxy-tetra-decanoyl-ACP hydro-lyase, EC 4.2.1.59
   12-methyl-3-hydroxy-tetra-decanoyl-ACP => 12-methyl-trans-tetra-dec-2-enoyl-ACP + H2O  (cytoplasm)

46. 12-methyl-trans-tetra-dec-2-enoyl-ACPNAD+ oxidoreductase (A-specific), EC 1.3.1.9
   12-methyl-trans-tetra-dec-2-enoyl-ACP + H+ + NADH => 12-methyl-tetra-decanoyl-ACP + NAD+  (cytoplasm)
   Genes: HMPREF1426_RS05440

47. 12-methyl-tetra-decanoyl-ACPmalonyl-[acyl-carrier-protein] C-acyltransferase (decarboxylating), EC 2.3.1.41
   12-methyl-tetra-decanoyl-ACP + H+ + Malonyl-[acyl-carrier protein] => 14-methyl-3-oxo-hexa-decanoyl-ACP + acyl carrier protein + CO2  (cytoplasm)
   Genes: HMPREF1426_RS05475 and HMPREF1426_RS09405

48. 14-methyl-3-oxo-hexa-decanoyl-ACPNADP+ oxidoreductase, EC 1.1.1.100
   14-methyl-3-oxo-hexa-decanoyl-ACP + H+ + NADPH <=> 14-methyl-3-hydroxy-hexa-decanoyl-ACP + NADP+  (cytoplasm)
   Genes: HMPREF1426_RS09395 or HMPREF1426_RS06600

49. 14-methyl-3-hydroxy-hexa-decanoyl-ACP hydro-lyase, EC 4.2.1.59
   14-methyl-3-hydroxy-hexa-decanoyl-ACP => 14-methyl-trans-hexa-dec-2-enoyl-ACP + H2O  (cytoplasm)

50. 14-methyl-trans-hexa-dec-2-enoyl-ACPNAD+ oxidoreductase (A-specific), EC 1.3.1.9
   14-methyl-trans-hexa-dec-2-enoyl-ACP + H+ + NADH => 14-methyl-hexa-decanoyl-ACP + NAD+  (cytoplasm)
   Genes: HMPREF1426_RS05440

51. 10-methyl-trans-undec-2-enoyl-ACPNAD+ oxidoreductase (A-specific), EC 1.3.1.9
   10-methyl-trans-undec-2-enoyl-ACP + H+ + NADH => 10-methyl-undecanoyl-ACP + NAD+  (cytoplasm)
   Genes: HMPREF1426_RS05440

52. 10-methyl-undecanoyl-ACPmalonyl-[acyl-carrier-protein] C-acyltransferase (decarboxylating), EC 2.3.1.41
   10-methyl-undecanoyl-ACP + H+ + Malonyl-[acyl-carrier protein] => 12-methyl-3-oxo-tridecanoyl-ACP + acyl carrier protein + CO2  (cytoplasm)
   Genes: HMPREF1426_RS05475 and HMPREF1426_RS09405

53. 12-methyl-3-oxo-tridecanoyl-ACPNADP+ oxidoreductase, EC 1.1.1.100
   12-methyl-3-oxo-tridecanoyl-ACP + H+ + NADPH <=> 12-methyl-3-hydroxy-tridecanoyl-ACP + NADP+  (cytoplasm)
   Genes: HMPREF1426_RS06600 or HMPREF1426_RS09395

54. 12-methyl-trans-tridec-2-enoyl-ACPNAD+ oxidoreductase (A-specific), EC 1.3.1.9
   12-methyl-trans-tridec-2-enoyl-ACP + H+ + NADH => 12-methyl-tridecanoyl-ACP + NAD+  (cytoplasm)
   Genes: HMPREF1426_RS05440

55. 12-methyl-tridecanoyl-ACPmalonyl-[acyl-carrier-protein] C-acyltransferase (decarboxylating), EC 2.3.1.41
   12-methyl-tridecanoyl-ACP + H+ + Malonyl-[acyl-carrier protein] => 14-methyl-3-oxo-pentadecanoyl-ACP + acyl carrier protein + CO2  (cytoplasm)
   Genes: HMPREF1426_RS05475 and HMPREF1426_RS09405

56. 14-methyl-3-oxo-pentadecanoyl-ACPNADP+ oxidoreductase, EC 1.1.1.100
   14-methyl-3-oxo-pentadecanoyl-ACP + H+ + NADPH <=> 14-methyl-3-hydroxy-pentadecanoyl-ACP + NADP+  (cytoplasm)
   Genes: HMPREF1426_RS09395 or HMPREF1426_RS06600

57. 14-methyl-trans-pentadec-2-enoyl-ACPNAD+ oxidoreductase (A-specific), EC 1.3.1.9
   14-methyl-trans-pentadec-2-enoyl-ACP + H+ + NADH => 14-methyl-pentadecanoyl-ACP + NAD+  (cytoplasm)
   Genes: HMPREF1426_RS05440

58. 4-methyl-trans-pent-2-enoyl-ACPNAD+ oxidoreductase (A-specific), EC 1.3.1.9
   4-methyl-trans-pent-2-enoyl-ACP + H+ + NADH => 4-methyl-pentanoyl-ACP + NAD+  (cytoplasm)
   Genes: HMPREF1426_RS05440

59. 4-methyl-pentanoyl-ACPmalonyl-[acyl-carrier-protein] C-acyltransferase (decarboxylating), EC 2.3.1.41
   4-methyl-pentanoyl-ACP + H+ + Malonyl-[acyl-carrier protein] => 6-methyl-3-oxo-heptanoyl-ACP + acyl carrier protein + CO2  (cytoplasm)
   Genes: HMPREF1426_RS05475 and HMPREF1426_RS09405

60. 6-methyl-3-oxo-heptanoyl-ACPNADP+ oxidoreductase, EC 1.1.1.100
   6-methyl-3-oxo-heptanoyl-ACP + H+ + NADPH <=> 6-methyl-3-hydroxy-heptanoyl-ACP + NADP+  (cytoplasm)
   Genes: HMPREF1426_RS06600 or HMPREF1426_RS09395

61. 6-methyl-trans-hept-2-enoyl-ACPNAD+ oxidoreductase (A-specific), EC 1.3.1.9
   6-methyl-trans-hept-2-enoyl-ACP + H+ + NADH => 6-methyl-heptanoyl-ACP + NAD+  (cytoplasm)
   Genes: HMPREF1426_RS05440

62. 6-methyl-heptanoyl-ACPmalonyl-[acyl-carrier-protein] C-acyltransferase (decarboxylating), EC 2.3.1.41
   6-methyl-heptanoyl-ACP + H+ + Malonyl-[acyl-carrier protein] => 8-methyl-3-oxo-nonanoyl-ACP + acyl carrier protein + CO2  (cytoplasm)
   Genes: HMPREF1426_RS05475 and HMPREF1426_RS09405

63. 8-methyl-3-oxo-nonanoyl-ACPNADP+ oxidoreductase, EC 1.1.1.100
   8-methyl-3-oxo-nonanoyl-ACP + H+ + NADPH <=> 8-methyl-3-hydroxy-nonanoyl-ACP + NADP+  (cytoplasm)
   Genes: HMPREF1426_RS06600 or HMPREF1426_RS09395

64. 8-methyl-trans-non-2-enoyl-ACPNAD+ oxidoreductase (A-specific), EC 1.3.1.9
   8-methyl-trans-non-2-enoyl-ACP + H+ + NADH => 8-methyl-nonanoyl-ACP + NAD+  (cytoplasm)
   Genes: HMPREF1426_RS05440

65. 8-methyl-nonanoyl-ACPmalonyl-[acyl-carrier-protein] C-acyltransferase (decarboxylating), EC 2.3.1.41
   8-methyl-nonanoyl-ACP + H+ + Malonyl-[acyl-carrier protein] => 10-methyl-3-oxo-undecanoyl-ACP + acyl carrier protein + CO2  (cytoplasm)
   Genes: HMPREF1426_RS09405 and HMPREF1426_RS05475

66. 10-methyl-3-oxo-undecanoyl-ACPNADP+ oxidoreductase, EC 1.1.1.100
   10-methyl-3-oxo-undecanoyl-ACP + H+ + NADPH <=> 10-methyl-3-hydroxy-undecanoyl-ACP + NADP+  (cytoplasm)
   Genes: HMPREF1426_RS09395 or HMPREF1426_RS06600

67. beta-ketoacyl-ACP synthase, EC 2.3.1.41
   Acetyl-ACP + H+ + Malonyl-[acyl-carrier protein] => acyl carrier protein + Acetoacetyl-ACP + CO2  (cytoplasm)
   Genes: HMPREF1426_RS09405 and HMPREF1426_RS05475

68. 3-oxoacyl-[acyl-carrier-protein] reductase (n-C4:0), EC 1.1.1.100
   Acetoacetyl-ACP + H+ + NADPH <=> (3R)-3-Hydroxyacyl-[acyl-carrier protein] + NADP+  (cytoplasm)
   Genes: HMPREF1426_RS06600 or HMPREF1426_RS09395 or WP_001160879.1

69. 3-hydroxyacyl-[acyl-carrier-protein] dehydratase (n-C4:0), EC 4.2.1.59
   (3R)-3-Hydroxyacyl-[acyl-carrier protein] => But-2-enoyl-[acyl-carrier protein] + H2O  (cytoplasm)

70. enoyl-[acyl-carrier-protein] reductase (NADH) (n-C4:0), EC 1.3.1.9
   But-2-enoyl-[acyl-carrier protein] + H+ + NADH => Butyryl-ACP (n-C4:0ACP) + NAD+  (cytoplasm)
   Genes: HMPREF1426_RS05440

71. 3-oxoacyl-[acyl-carrier-protein] synthase (n-C6:0), EC 2.3.1.41
   Butyryl-ACP (n-C4:0ACP) + H+ + Malonyl-[acyl-carrier protein] => 3-Oxohexanoyl-[acyl-carrier protein] + acyl carrier protein + CO2  (cytoplasm)
   Genes: HMPREF1426_RS05475 and HMPREF1426_RS09405

72. 3-oxoacyl-[acyl-carrier-protein] reductase (n-C6:0), EC 1.1.1.100
   3-Oxohexanoyl-[acyl-carrier protein] + H+ + NADPH <=> (R)-3-Hydroxyhexanoyl-[acyl-carrier protein] + NADP+  (cytoplasm)
   Genes: HMPREF1426_RS09395 or HMPREF1426_RS06600 or WP_001160879.1

73. 3-hydroxyacyl-[acyl-carrier-protein] dehydratase (n-C6:0), EC 4.2.1.59
   (R)-3-Hydroxyhexanoyl-[acyl-carrier protein] => H2O + trans-Hex-2-enoyl-[acyl-carrier protein]  (cytoplasm)

74. enoyl-[acyl-carrier-protein] reductase (NADH) (n-C6:0), EC 1.3.1.9
   H+ + NADH + trans-Hex-2-enoyl-[acyl-carrier protein] => Hexanoyl-ACP (n-C6:0ACP) + NAD+  (cytoplasm)
   Genes: HMPREF1426_RS05440

75. 3-oxoacyl-[acyl-carrier-protein] synthase (n-C8:0), EC 2.3.1.41
   H+ + Hexanoyl-ACP (n-C6:0ACP) + Malonyl-[acyl-carrier protein] => 3-Oxooctanoyl-[acyl-carrier protein] + acyl carrier protein + CO2  (cytoplasm)
   Genes: HMPREF1426_RS09405 and HMPREF1426_RS05475

76. 3-oxoacyl-[acyl-carrier-protein] reductase (n-C8:0), EC 1.1.1.100
   3-Oxooctanoyl-[acyl-carrier protein] + H+ + NADPH <=> (R)-3-Hydroxyoctanoyl-[acyl-carrier protein] + NADP+  (cytoplasm)
   Genes: HMPREF1426_RS09395 or HMPREF1426_RS06600 or WP_001160879.1

77. 3-hydroxyacyl-[acyl-carrier-protein] dehydratase (n-C8:0), EC 4.2.1.59
   (R)-3-Hydroxyoctanoyl-[acyl-carrier protein] => H2O + trans-Oct-2-enoyl-[acyl-carrier protein]  (cytoplasm)

78. enoyl-[acyl-carrier-protein] reductase (NADH) (n-C8:0), EC 1.3.1.9
   H+ + NADH + trans-Oct-2-enoyl-[acyl-carrier protein] => NAD+ + Octanoyl-ACP (n-C8:0ACP)  (cytoplasm)
   Genes: HMPREF1426_RS05440

79. 3-oxoacyl-[acyl-carrier-protein] synthase (n-C10:0), EC 2.3.1.41
   H+ + Malonyl-[acyl-carrier protein] + Octanoyl-ACP (n-C8:0ACP) => 3-Oxodecanoyl-[acyl-carrier protein] + acyl carrier protein + CO2  (cytoplasm)
   Genes: HMPREF1426_RS09405 and HMPREF1426_RS05475

80. 3-oxoacyl-[acyl-carrier-protein] reductase (n-C10:0), EC 1.1.1.100
   3-Oxodecanoyl-[acyl-carrier protein] + H+ + NADPH <=> (R)-3-Hydroxydecanoyl-[acyl-carrier protein] + NADP+  (cytoplasm)
   Genes: HMPREF1426_RS06600 or HMPREF1426_RS09395 or WP_001160879.1

81. 3-hydroxyacyl-[acyl-carrier-protein] dehydratase (n-C10:0), EC 4.2.1.59
   (R)-3-Hydroxydecanoyl-[acyl-carrier protein] => H2O + trans-Dec-2-enoyl-[acyl-carrier protein]  (cytoplasm)

82. enoyl-[acyl-carrier-protein] reductase (NADH) (n-C10:0), EC 1.3.1.9
   H+ + NADH + trans-Dec-2-enoyl-[acyl-carrier protein] => Decanoyl-ACP (n-C10:0ACP) + NAD+  (cytoplasm)
   Genes: HMPREF1426_RS05440

83. 3-oxoacyl-[acyl-carrier-protein] synthase (n-C12:0), EC 2.3.1.41
   Decanoyl-ACP (n-C10:0ACP) + H+ + Malonyl-[acyl-carrier protein] => 3-Oxododecanoyl-[acyl-carrier protein] + acyl carrier protein + CO2  (cytoplasm)
   Genes: HMPREF1426_RS05475 and HMPREF1426_RS09405

84. 3-oxoacyl-[acyl-carrier-protein] reductase (n-C12:0), EC 1.1.1.100
   3-Oxododecanoyl-[acyl-carrier protein] + H+ + NADPH <=> (R)-3-Hydroxydodecanoyl-[acyl-carrier protein] + NADP+  (cytoplasm)
   Genes: HMPREF1426_RS09395 or HMPREF1426_RS06600 or WP_001160879.1

85. 3-hydroxyacyl-[acyl-carrier-protein] dehydratase (n-C12:0), EC 4.2.1.59
   (R)-3-Hydroxydodecanoyl-[acyl-carrier protein] => H2O + trans-Dodec-2-enoyl-[acyl-carrier protein]  (cytoplasm)

86. enoyl-[acyl-carrier-protein] reductase (NADH) (n-C12:0), EC 1.3.1.9
   H+ + NADH + trans-Dodec-2-enoyl-[acyl-carrier protein] => Dodecanoyl-ACP (n-C12:0ACP) + NAD+  (cytoplasm)
   Genes: HMPREF1426_RS05440

87. 3-oxoacyl-[acyl-carrier-protein] synthase (n-C14:0), EC 2.3.1.41
   Dodecanoyl-ACP (n-C12:0ACP) + H+ + Malonyl-[acyl-carrier protein] => 3-Oxotetradecanoyl-[acyl-carrier protein] + acyl carrier protein + CO2  (cytoplasm)
   Genes: HMPREF1426_RS05475 and HMPREF1426_RS09405

88. 3-oxoacyl-[acyl-carrier-protein] reductase (n-C14:0), EC 1.1.1.100
   3-Oxotetradecanoyl-[acyl-carrier protein] + H+ + NADPH <=> (R)-3-Hydroxytetradecanoyl-[acyl-carrier protein] + NADP+  (cytoplasm)
   Genes: HMPREF1426_RS06600 or HMPREF1426_RS09395 or WP_001160879.1

89. 3-hydroxyacyl-[acyl-carrier-protein] dehydratase (n-C14:0), EC 4.2.1.59
   (R)-3-Hydroxytetradecanoyl-[acyl-carrier protein] => H2O + trans-Tetradec-2-enoyl-[acyl-carrier protein]  (cytoplasm)

90. enoyl-[acyl-carrier-protein] reductase (NADH) (n-C14:0), EC 1.3.1.9
   H+ + NADH + trans-Tetradec-2-enoyl-[acyl-carrier protein] => Myristoyl-ACP (n-C14:0ACP) + NAD+  (cytoplasm)
   Genes: HMPREF1426_RS05440

91. 3-oxoacyl-[acyl-carrier-protein] synthase (n-C16:0), EC 2.3.1.41
   H+ + Malonyl-[acyl-carrier protein] + Myristoyl-ACP (n-C14:0ACP) => 3-Oxohexadecanoyl-[acyl-carrier protein] + acyl carrier protein + CO2  (cytoplasm)
   Genes: HMPREF1426_RS09405 and HMPREF1426_RS05475

92. 3-oxoacyl-[acyl-carrier-protein] reductase (n-C16:0), EC 1.1.1.100
   3-Oxohexadecanoyl-[acyl-carrier protein] + H+ + NADPH <=> R-3-hydroxypalmitoyl-[acyl-carrier protein] + NADP+  (cytoplasm)
   Genes: HMPREF1426_RS06600 or HMPREF1426_RS09395 or WP_001160879.1

93. 3-hydroxyacyl-[acyl-carrier-protein] dehydratase (n-C16:0), EC 4.2.1.59
   R-3-hydroxypalmitoyl-[acyl-carrier protein] => H2O + trans-Hexadec-2-enoyl-[acyl-carrier protein]  (cytoplasm)

94. enoyl-[acyl-carrier-protein] reductase (NADH) (n-C16:0), EC 1.3.1.9
   H+ + NADH + trans-Hexadec-2-enoyl-[acyl-carrier protein] => NAD+ + Palmitoyl-ACP (n-C16:0ACP)  (cytoplasm)
   Genes: HMPREF1426_RS05440

95. 3-oxoacyl-[acyl-carrier-protein] synthase (n-C18:0), EC 2.3.1.41
   H+ + Malonyl-[acyl-carrier protein] + Palmitoyl-ACP (n-C16:0ACP) => 3-Oxooctadecanoyl-[acyl-carrier protein] + acyl carrier protein + CO2  (cytoplasm)
   Genes: HMPREF1426_RS09405 and HMPREF1426_RS05475

96. 3-oxoacyl-[acyl-carrier-protein] reductase (n-C18:0), EC 1.1.1.100
   3-Oxooctadecanoyl-[acyl-carrier protein] + H+ + NADPH <=> (R)-3-Hydroxyoctadecanoyl-[acyl-carrier protein] + NADP+  (cytoplasm)
   Genes: HMPREF1426_RS06600 or HMPREF1426_RS09395

97. 3-hydroxyacyl-[acyl-carrier-protein] dehydratase (n-C18:0), EC 4.2.1.59
   (R)-3-Hydroxyoctadecanoyl-[acyl-carrier protein] => H2O + trans-octadec-2-enoyl-[acyl-carrier protein]  (cytoplasm)

98. enoyl-[acyl-carrier-protein] reductase (NADH) (n-C18:0), EC 1.3.1.9
   H+ + NADH + trans-octadec-2-enoyl-[acyl-carrier protein] => NAD+ + Octadecanoyl-ACP (n-C18:0ACP)  (cytoplasm)
   Genes: HMPREF1426_RS05440

99. Fatty Acid Synthase Polyunsaturated Fatty Acid Biosynthesis, EC 2.3.1.85
   3-Oxostearoyl-ACP + H+ + NADPH => 3-Hydroxystearoyl-ACP + NADP+  (cytoplasm)
   Genes: WP_001160879.1